# Benzoate degradation I (SMP0515258)

Organism: Burkholderia cepacia GG4
Category: Metabolite Pathway / Metabolic
Propagated by homology from SMP0246328

## Summary
Benzoate, an environmental pollutant, is utilized by bacteria such as Aromatoleum aromaticum to yield energy and carbon. While the precise transport mechanisms remain under research, it is proposed that benzoate is transported across the cell membrane passively or actively via transport proteins such as permeases and porins. Benzoate is then converted to benzoyl-CoA by benzoate-CoA ligase. Benzoyl-CoA then undergoes further degradation, catalyzed by enzymes like benzoyl-CoA reductase, leading to the formation of intermediate cyclohexane compounds which are ultimately converted into central metabolites that can enter the citrate cycle for further energy generation